Valine, leucine and isoleucine biosynthesis in Parabacteroides sp. D13
Subsystem of . (ModelSEED/MicrobiomeNotebooks), a genome-scale metabolic model of Parabacteroides sp. D13. It holds 14 reactions and 10 genes.
The model file names no subsystems; reactions are grouped by the subsystem or pathway that their identifiers have in BiGG, VMH, KEGG or MetaCyc, so a group may be only a fragment of its pathway.

1. (R)-2,3-Dihydroxy-3-methylpentanoate:NADP+ oxidoreductase (isomerizing) (rxn03435_c0), EC 1.1.1.86
   NADP + 2,3-Dihydroxy-3-methylvalerate <-> NADPH + H+ + (R)-3-Hydroxy-3-methyl-2-oxopentanoate  (cytosol)
   Genes: LOJHAC_13385

2. (S)-2-Aceto-2-hydroxybutanoate:NADP+ oxidoreductase (isomerizing) (rxn03436_c0), EC 1.1.1.86, 5.4.99.3
   2-Aceto-2-hydroxybutanoate <-> (R)-3-Hydroxy-3-methyl-2-oxopentanoate  (cytosol)
   Genes: LOJHAC_13385

3. 3-Isopropylmalate hydro-lyase (rxn02811_c0), EC 4.2.1.33
   3-Isopropylmalate <-> H2O + 2-Isopropylmaleate  (cytosol)
   Genes: LOJHAC_13360 and LOJHAC_13365

4. 2-Isopropylmalate hydro-lyase (rxn02789_c0), EC 4.2.1.33
   2-Isopropylmalate <-> H2O + 2-Isopropylmaleate  (cytosol)
   Genes: LOJHAC_13360 or LOJHAC_13365

5. 3-Isopropylmalate:NAD+ oxidoreductase (rxn03062_c0), EC 1.1.1.85
   NAD + 3-Isopropylmalate <-> NADH + H+ + 2-isopropyl-3-oxosuccinate  (cytosol)
   Genes: LOJHAC_13345

6. 2-Oxo-4-methyl-3-carboxypentanoate decarboxylation (rxn01208_c0)
   H+ + 2-isopropyl-3-oxosuccinate -> CO2 + 4MOP  (cytosol)

7. (R)-2,3-Dihydroxy-3-methylpentanoate hydro-lyase (rxn03437_c0), EC 4.2.1.9
   2,3-Dihydroxy-3-methylvalerate -> H2O + 3MOP  (cytosol)
   Genes: LOJHAC_00910 or LOJHAC_13405

8. (2R,3S)-3-methylmalate:NAD+ oxidoreductase (rxn00735_c0), EC 1.1.1.85
   NADH + CO2 + 2-Oxobutyrate <-> NAD + D-erythro-3-Methylmalate  (cytosol)
   Genes: LOJHAC_13345

9. (R)-2,3-Dihydroxy-3-methylbutanoate:NADP+ oxidoreductase (isomerizing) (rxn03068_c0), EC 1.1.1.86
   NADP + 2,3-Dihydroxy-isovalerate <-> NADPH + H+ + 2-Oxo-3-hydroxyisovalerate  (cytosol)
   Genes: LOJHAC_13385 or LOJHAC_13385

10. rxn05109 (rxn05109_c0), EC 2.3.1.182
   H2O + Pyruvate + Acetyl-CoA -> CoA + H+ + D-Citramalate  (cytosol)
   Genes: LOJHAC_13355

11. pyruvate:2-oxobutanoate acetaldehydetransferase (decarboxylating) (rxn08043_c0), EC 2.2.1.6
   Pyruvate + H+ + 2-Oxobutyrate -> CO2 + 2-Aceto-2-hydroxybutanoate  (cytosol)
   Genes: LOJHAC_13395 and LOJHAC_13400

12. pyruvate:pyruvate acetaldehydetransferase (decarboxylating) (rxn15021_c0), EC 2.2.1.6, 4.1.3.18
   2 Pyruvate + H+ -> CO2 + (2S)-2-hydroxy-2-methyl-3-oxobutanoate  (cytosol)
   Genes: LOJHAC_13395 and LOJHAC_13400

13. (R)-2,3-Dihydroxy-3-methylbutanoate hydro-lyase (rxn15467_c0), EC 4.2.1.9
   (2R)-2,3-dihydroxy-3-methylbutanoate -> H2O + 3-Methyl-2-oxobutanoate  (cytosol)
   Genes: LOJHAC_00910 or LOJHAC_13405

14. acetyl-CoA:3-methyl-2-oxobutanoate C-acetyltransferase (thioester-hydrolysing, carboxymethyl-forming) (rxn00902_c0), EC 2.3.3.13, 4.1.3.12
   H2O + Acetyl-CoA + 3-Methyl-2-oxobutanoate -> CoA + H+ + 2-Isopropylmalate  (cytosol)
   Genes: LOJHAC_13355 or LOJHAC_13370